# Cardiolipin Biosynthesis CL(10:0/i-12:0/13:0/i-14:0) (SMP0180150)

Organism: Homo sapiens
Category: Metabolic

## Reactions among these elements
1. Dihydroxyacetone phosphate + NADH => Glycerol 3-phosphate + NAD; enzyme: Glycerol-3-phosphate dehydrogenase [NAD(+)], cytoplasmic (GPD1)
2. Decanoyl-CoA + Glycerol 3-phosphate => Coenzyme A + LysoPA(10:0/0:0); enzyme: Glycerol-3-phosphate acyltransferase (GPAM), glycerol-3-phosphate acyltransferase
3. LysoPA(10:0/0:0) + Isododecanoyl-CoA => Coenzyme A + PA(10:0/i-12:0); enzyme: 1-Acyl-sn-glycerol-3-phosphate acyltransferase epsilon

## Proteins
Glycerol-3-phosphate dehydrogenase [NAD(+)], cytoplasmic (GPD1, P21695); 1-Acyl-sn-glycerol-3-phosphate acyltransferase epsilon (AGPAT5, Q9NUQ2); Phosphatidate cytidylyltransferase 2 (CDS2, O95674); CDP-diacylglycerol--glycerol-3-phosphate 3-phosphatidyltransferase, mitochondrial (PGS1, Q32NB8); Phosphatidylglycerophosphatase and protein-tyrosine phosphatase 1 (PTPMT1, Q8WUK0); Cardiolipin synthase (CRLS1, Q9UJA2); Glycerol-3-phosphate acyltransferase

## Genes in the diagram
GPAM

## Metabolites
Coenzyme A; Cytidine monophosphate; Cytidine triphosphate; Decanoyl-CoA; Dihydroxyacetone phosphate; Glycerol 3-phosphate; Hydrogen Ion; Isododecanoyl-CoA; LysoPA(10:0/0:0); NAD; NADH; PA(10:0/i-12:0); PG(16:0/16:0); Phosphate; Pyrophosphate; Water

## Summary
Cardiolipin (CL) is an important component of the inner mitochondrial membrane where it constitutes about 20% of the total lipid composition. It is essential for the optimal function of numerous enzymes that are involved in mitochondrial energy metabolism (Wikipedia). Cardiolipin biosynthesis occurs mainly in the mitochondria, but there also exists an alternative synthesis route for CDP-diacylglycerol that takes place in the endoplasmic reticulum. This second route may supplement this pathway. All membrane-localized enzymes are coloured dark green in the image. First, dihydroxyacetone phosphate (or glycerone phosphate) from glycolysis is used by the cytosolic enzyme glycerol-3-phosphate dehydrogenase [NAD(+)] to synthesize sn-glycerol 3-phosphate. Second, the mitochondrial outer membrane enzyme glycerol-3-phosphate acyltransferase esterifies an acyl-group to the sn-1 position of sn-glycerol 3-phosphate to form 1-acyl-sn-glycerol 3-phosphate (lysophosphatidic acid or LPA). Third, the enzyme 1-acyl-sn-glycerol-3-phosphate acyltransferase converts LPA into phosphatidic acid (PA or 1,2-diacyl-sn-glycerol 3-phosphate) by esterifying an acyl-group to the sn-2 position of the glycerol backbone. PA is then transferred to the inner mitochondrial membrane to continue cardiolipin synthesis. Fourth, magnesium-dependent phosphatidate cytidylyltransferase catalyzes the conversion of PA into CDP-diacylglycerol. Fifth, CDP-diacylglycerol--glycerol-3-phosphate 3-phosphatidyltransferase synthesizes phosphatidylglycerophosphate (PGP). Sixth, phosphatidylglycerophosphatase and protein-tyrosine phosphatase dephosphorylates PGP to form phosphatidylglycerol (PG). Last, cardiolipin synthase catalyzes the synthesis of cardiolipin by transferring a phosphatidyl group from a second CDP-diacylglycerol to PG. It requires a divalent metal cation cofactor.

## References
PMID 16678169, PMID 21173190, PMID 22409430, PMID 16460752, PMID 24549054, PMID 7772607, PMID 14702039, PMID 17974005